Pentose and glucuronate interconversions in Lactiplantibacillus plantarum
Subsystem of Lactobacillus plantarum strain PC520 (Tjmoutinho/Lactobacillus), a genome-scale metabolic model of Lactiplantibacillus plantarum. It holds 12 reactions and 17 genes.
The model file names no subsystems; reactions are grouped by the subsystem or pathway that their identifiers have in BiGG, VMH, KEGG or MetaCyc, so a group may be only a fragment of its pathway.

- NAD + Xylitol ⇌ NADH + H+ + D-Lyxulose in the cytosol. Xylitol:NAD+ 2-oxidoreductase (D-xylulose-forming) (EC 1.1.1.9), encoded by 1590_._601_._peg_._2089.
- Xylose ⇌ D-Lyxulose in the cytosol. D-xylose aldose-ketose-isomerase (EC 5.3.1.5), encoded by 1590_._601_._peg_._2673.
- ATP + D-Ribulose ⇌ ADP + H+ + D-Ribulose5-phosphate in the cytosol. ATP:D-ribulose 5-phosphotransferase (EC 2.7.1.16, 2.7.1.47), encoded by 1590_._601_._peg_._221 or 1590_._601_._peg_._446.
- UTP + Glucose-1-phosphate ⇌ PPi + UDP-glucose in the cytosol. UTP:alpha-D-glucose-1-phosphate uridylyltransferase (EC 2.7.7.9), encoded by 1590_._601_._peg_._1024.
- H2O + Digalacturonate ⇌ 2 D-Galacturonate in the cytosol. rxn05122 (EC 3.2.1.67), encoded by 1590_._601_._peg_._304.
- ATP + L-Lyxulose ⇌ ADP + H+ + L-Xylulose 1-phosphate in the cytosol. ATP:L-xylulose 1-phosphotransferase (EC 2.7.1.5), encoded by 1590_._601_._peg_._258.
- L-Xylulose 1-phosphate ⇌ Glycerone-phosphate + Glycolaldehyde in the cytosol. L-xylulose 1-phosphate glycolaldehyde-lyase (glycerone-phosphate-forming) (EC 4.1.2.19), encoded by 1590_._601_._peg_._215 or 1590_._601_._peg_._2807.
- NADP + L-Lyxitol ⇌ NADPH + H+ + L-Arabinose in the cytosol. L-Arabitol:NADP+ 1-oxidoreductase (EC 1.1.1.21), encoded by 1590_._601_._peg_._3011 or 1590_._601_._peg_._469 or 1590_._601_._peg_._90.
- L-Arabinose ⇌ L-Ribulose in the cytosol. L-Arabinose aldose-ketose-isomerase (EC 5.3.1.4), encoded by 1590_._601_._peg_._219 or 1590_._601_._peg_._2580.
- ATP + L-Ribulose ⇌ ADP + H+ + L-ribulose-5-phosphate in the cytosol. ATP:L-ribulose 5-phosphotransferase (EC 2.7.1.16), encoded by 1590_._601_._peg_._221.
- L-ribulose-5-phosphate ⇌ D-Xylulose5-phosphate in the cytosol. L-ribulose-5-phosphate 4-epimerase (EC 5.1.3.4), encoded by 1590_._601_._peg_._220.
- L-ribulose-5-phosphate ⇌ L-Xylulose 5-phosphate in the cytosol. L-ribulose-5-phosphate 3-epimerase (EC 5.-.-.-, 5.1.3.1, 5.1.3.22), encoded by 1590_._601_._peg_._1093 or 1590_._601_._peg_._171.